Gut microbiome atlas model msp_0020: Porphyrin and chlorophyll metabolism
Organism: [Clostridium] clostridioforme 1 (metagenomic species pangenome msp_0020)
44 reactions.
The model file names no subsystems; reactions are grouped by the subsystem or pathway that their identifiers have in BiGG, VMH, KEGG or MetaCyc, so a group may be only a fragment of its pathway.

reaction | equation | compartment | EC | gene rule | PMID
5-Aminolevulinate hydro-lyase(adding 5-aminolevulinate and | 2 5-Aminolevulinate → 2 H2O + H+ + Porphobilinogen | cytosol | 4.2.1.24 | - | -
Porphobilinogen ammonia-lyase (polymerizing) | H2O + 4 Porphobilinogen → 4 NH3 + Hydroxymethylbilane | cytosol | 2.5.1.61, 4.3.1.8 | - | -
Hydroxymethylbilane hydro-lyase(cyclizing) | Hydroxymethylbilane ⇌ H2O + UroporphyrinogenIII | cytosol | 4.2.1.75 | - | -
S-Adenosyl-L-methionine:uroporphyrin-III C-methyltransferase | 2 S-Adenosyl-L-methionine + UroporphyrinogenIII ⇌ 2 S-Adenosyl-homocysteine + 2 H+ + Precorrin 2 | cytosol | 2.1.1.107 | - | -
S-Adenosyl-L-methionine:precorrin-4 C20-methyltransferase | S-Adenosyl-L-methionine + H+ + Precorrin 2 ⇌ S-Adenosyl-homocysteine + Precorrin 3A | cytosol | 2.1.1.130 | - | -
S-Adenosyl-L-methionine:1-precorrin-6Y C5,15-methyltransferase | 2 S-Adenosyl-L-methionine + Precorrin 6B ⇌ CO2 + 2 S-Adenosyl-homocysteine + 2 H+ + Precorrin 8 | cytosol | 2.1.1.132 | - | -
S-adenosyl-L-methionine:precorrin-4 C11 methyltransferase | S-Adenosyl-L-methionine + Precorrin 4 ⇌ S-Adenosyl-homocysteine + H+ + Precorrin 5 | cytosol | 2.1.1.133 | - | -
cobalt-precorrin-4 methyltransferase | S-Adenosyl-L-methionine + Cobalt-precorrin 4 ⇌ S-Adenosyl-homocysteine + Cobalt-precorrin 5 | cytosol | 2.1.1.133 | - | -
rxn07587 | S-Adenosyl-homocysteine + H+ + Cobalt-precorrin 6 → S-Adenosyl-L-methionine + Cobalt-precorrin 5B | cytosol | 2.1.1.195 | - | -
coproporphyrinogen-III:S-adenosyl-L-methionine | 2 S-Adenosyl-L-methionine + CoproporphyrinogenIII ⇌ 2 CO2 + 2 L-Methionine + ProtoporphyrinogenIX + 2 5'-Deoxyadenosine | cytosol | 1.3.99.22 | - | -
S-adenosyl-L-methionine:cobalt-factor-II C20-methyltransferase | S-Adenosyl-L-methionine + Cobalt-precorrin 2 ⇌ S-Adenosyl-homocysteine + Cobalt-factor III | cytosol | 2.1.1.151 | - | -
rxn07588 | S-Adenosyl-homocysteine + H+ + Cobalt-precorrin 7 → S-Adenosyl-L-methionine + Cobalt-precorrin 6B | cytosol | 2.1.1.-, 2.1.1.132 | - | -
precorrin-6A reductase | NADPH + H+ + Cobalt-precorrin 6 ⇌ NADP + Cobalt-precorrin 6B | cytosol | 1.3.1.54 | - | -
rxn07586 | H+ + Acetaldehyde + Cobalt-precorrin 5B → H2O + Cobalt-precorrin 5 | cytosol | 3.7.1.12 | - | -
Precorrin 8X 11,12-methylmutase | H+ + Precorrin 8 ⇌ Hydrogenobyrinate | cytosol | 5.4.1.2 | - | -
rxn06887 | 2 H2O + 2 ATP + 2 L-Glutamine + Hydrogenobyrinate ⇌ 2 ADP + 2 Phosphate + 2 L-Glutamate + 2 H+ + Hydrogenobyrinate diamide | cytosol | 6.3.5.9 | - | -
adenosylcobyric acid synthase (glutamine-hydrolysing) | 4 H2O + 4 ATP + 4 L-Glutamine + Adenosyl cobyrinate diamide ⇌ 4 ADP + 4 Phosphate + 4 L-Glutamate + 4 H+ + Adenosylcobyric acid | cytosol | 6.3.5.10 | - | -
L-Glutamate:tRNA(Glu) ligase (AMP-forming) | ATP + L-Glutamate + H+ + tRNA-Glu → PPi + AMP + L-Glutamyl-tRNA-Glu | cytosol | 6.1.1.17, 6.1.1.24 | - | -
L-glutamate-semialdehyde: NADP+ | NADPH + H+ + L-Glutamyl-tRNA-Glu ⇌ NADP + L-Glutamate1-semialdehyde + tRNA-Glu | cytosol | 1.2.1.70 | - | -
(S)-4-Amino-5-oxopentanoate 4,5-aminomutase | 5-Aminolevulinate ⇌ L-Glutamate1-semialdehyde | cytosol | 5.4.3.8 | - | -
rxn06979 | 2 H2O + 2 ATP + 2 L-Glutamine + Cobyrinate ⇌ 2 ADP + 2 Phosphate + 2 L-Glutamate + 2 H+ + Cob(II)yrinate diamide | cytosol | 6.3.1.- | - | -
cobaltochelatase | H2O + ATP + Co2+ + Hydrogenobyrinate diamide ⇌ ADP + Phosphate + 2 H+ + Cob(II)yrinate diamide | cytosol | 6.6.1.2 | - | -
adenosylcobyric acid:(R)-1-aminopropan-2-yl phosphate ligase | ATP + (R)-1-Aminopropan-2-yl phosphate + Adenosylcobyric acid ⇌ ADP + Phosphate + 2 H+ + Adenosyl cobinamide phosphate | cytosol | 6.3.1.10 | - | -
Adenosyl cobinamide kinase | ADP + H+ + Adenosyl cobinamide phosphate → ATP + Adenosyl cobinamide | cytosol | 2.7.1.156 | - | -
ATP:cobinamide Cobeta-adenosyltransferase | Triphosphate + Adenosyl cobinamide → ATP + Cobinamide | cytosol | 2.5.1.17 | - | -
adenosylcobyric acid:(R)-1-aminopropan-2-ol ligase (ADP-forming) | ADP + Phosphate + H+ + Adenosyl cobinamide → ATP + 1-Aminopropan-2-ol + Adenosylcobyric acid | cytosol | 6.3.1.10 | - | -
Adenosyl cobinamide phosphate guanyltransferase | GTP + H+ + Adenosyl cobinamide phosphate ⇌ PPi + Adenosylcobinamide-GDP | cytosol | 2.7.7.62 | - | -
Adenosylcobalamin 5'-phosphate synthase | alpha-Ribazole + Adenosylcobinamide-GDP ⇌ GMP + Calomide | cytosol | 2.7.8.26 | - | -
cob(I)alamin adenosyltransferase | ATP + Cbl ⇌ Calomide + Triphosphate | cytosol | 2.5.1.17 | - | -
ATP:cob(I)yrinic acid-a,c-diamide Cobeta-adenosyltransferase | Triphosphate + Adenosyl cobyrinate diamide → ATP + Cob(I)yrinate diamide | cytosol | 2.5.1.17 | - | -
rxn04413 | GDP + H+ + Adenosyl cobinamide phosphate → GTP + Adenosyl cobinamide | cytosol | 2.7.1.156 | - | -
Uroporphyrinogen-III carboxy-lyase | 4 H+ + UroporphyrinogenIII ⇌ 4 CO2 + CoproporphyrinogenIII | cytosol | 4.1.1.37 | - | -
Coproporphyrinogen:oxygen oxidoreductase(decarboxylating) | O2 + 2 H+ + CoproporphyrinogenIII → 2 H2O + 2 CO2 + ProtoporphyrinogenIX | cytosol | 1.3.3.3 | - | -
S-Adenosyl-L-methionine:uroporphyrin-III C-methyltransferase | 2 H+ + Siroheme → Sirohydrochlorin + Fe2+ | cytosol | 4.99.1.4 | - | -
S-Adenosyl-L-methionine:uroporphyrin-III C-methyltransferase | NADH + H+ + Sirohydrochlorin → NAD + Precorrin 2 | cytosol | 1.3.1.76, 2.1.1.107 | - | -
Fe(II):oxygen oxidoreductase | O2 + 4 H+ + 4 Fe2+ → 2 H2O + 4 fe3 | cytosol | 1.16.3.1 | - | -
Protoporphyrin ferro-lyase | Protoporphyrin + Fe2+ → Heme + 2 H+ | cytosol | 4.99.1.1 | - | -
Nicotinate-nucleotide:dimethylbenzimidazole | Nicotinate ribonucleotide + Dimethylbenzimidazole ⇌ H+ + Niacin + alpha-Ribazole 5'-phosphate | cytosol | 2.4.2.21 | - | -
alpha-ribazole 5-phosphate phosphatase | H2O + alpha-Ribazole 5'-phosphate → Phosphate + H+ + alpha-Ribazole | cytosol | 3.1.3.73 | - | -
Uroporphyrinogen I carboxy-lyase | 4 H+ + UroporphyrinogenI ⇌ 4 CO2 + CoproporphyrinogenI | cytosol | 4.1.1.37 | - | -
precorrin-6Y:NADP+ oxidoreductase | NADP + Precorrin 6B ⇌ NADPH + H+ + Precorrin 6A | cytosol | 1.3.1.54 | - | -
sirohydrochlorin cobalt-lyase | Cobalt-precorrin 2 → 2 H+ + Co2+ + Sirohydrochlorin | cytosol | 4.99.1.3 | - | -
precorrin-8X methylmutase | Cobalt-precorrin 8 ⇌ Cobyrinate | cytosol | 5.4.1.2 | - | -
L-threonine-O-3-phosphate carboxy-lyase | H+ + L-Threonine phosphate → CO2 + (R)-1-Aminopropan-2-yl phosphate | cytosol | 4.1.1.81 | - | -